Biosynthesis of nucleotide sugars - Mycobacterium sp. MOTT36Y
KEGG pathway mmm01250
Organism: Mycobacterium sp. MOTT36Y (Prokaryotes > Bacteria > Actinomycetota > Mycobacterium)
The steps and any description are KEGG's general ones. This genome's genes are matched to them by orthology.
Class: Pathway map

[UDP-MurNAc biosynthesis, Fru-6P => UDP-MurNAc (module M00995, complete in this genome)]
1) D-Fructose 6-phosphate => D-Glucosamine 6-phosphate. L-Glutamine + D-Fructose 6-phosphate <=> L-Glutamate + D-Glucosamine 6-phosphate (R00768, EC 2.6.1.16). Catalysed by glutamine---fructose-6-phosphate transaminase (isomerizing): W7S_21305.
2) D-Glucosamine 6-phosphate => alpha-D-Glucosamine 1-phosphate. alpha-D-Glucosamine 1-phosphate <=> D-Glucosamine 6-phosphate (R02060, EC 5.4.2.10). Catalysed by phosphoglucosamine mutase: glmM (W7S_21340).
3) alpha-D-Glucosamine 1-phosphate => N-Acetyl-alpha-D-glucosamine 1-phosphate. Acetyl-CoA + alpha-D-Glucosamine 1-phosphate <=> CoA + N-Acetyl-alpha-D-glucosamine 1-phosphate (R05332, EC 2.3.1.157). Catalysed by bifunctional UDP-N-acetylglucosamine pyrophosphorylase / glucosamine-1-phosphate N-acetyltransferase: glmU (W7S_05195).
4) N-Acetyl-alpha-D-glucosamine 1-phosphate => UDP-N-acetyl-alpha-D-glucosamine. UTP + N-Acetyl-alpha-D-glucosamine 1-phosphate <=> Diphosphate + UDP-N-acetyl-alpha-D-glucosamine (R00416, EC 2.7.7.23). Catalysed by bifunctional UDP-N-acetylglucosamine pyrophosphorylase / glucosamine-1-phosphate N-acetyltransferase: glmU.
5) UDP-N-acetyl-alpha-D-glucosamine => UDP-N-acetyl-3-(1-carboxyvinyl)-D-glucosamine. Phosphoenolpyruvate + UDP-N-acetyl-alpha-D-glucosamine <=> UDP-N-acetyl-3-(1-carboxyvinyl)-D-glucosamine + Orthophosphate (R00660, EC 2.5.1.7). Catalysed by UDP-N-acetylglucosamine 1-carboxyvinyltransferase: W7S_06660.
6) UDP-N-acetyl-3-(1-carboxyvinyl)-D-glucosamine => UDP-N-acetylmuramate. UDP-N-acetylmuramate + NAD+ <=> UDP-N-acetyl-3-(1-carboxyvinyl)-D-glucosamine + NADH + H+ (R03191, EC 1.3.1.98). Catalysed by UDP-N-acetylmuramate dehydrogenase: murB (W7S_22925). Alternatively: UDP-N-acetylmuramate + NADP+ <=> UDP-N-acetyl-3-(1-carboxyvinyl)-D-glucosamine + NADPH + H+ (R03192, EC 1.3.1.98). Catalysed by UDP-N-acetylmuramate dehydrogenase: murB.

[UDP-Glc biosynthesis, Glc => UDP-Glc (module M00549, complete in this genome)]
1) alpha-D-Glucose => alpha-D-Glucose 6-phosphate. ATP + alpha-D-Glucose <=> ADP + alpha-D-Glucose 6-phosphate (R01786, EC 2.7.1.2). Catalysed by glucokinase: W7S_22185. Alternatively: Polyphosphate + alpha-D-Glucose <=> Polyphosphate + alpha-D-Glucose 6-phosphate (R02189, EC 2.7.1.63). Catalysed by polyphosphate glucokinase: W7S_17130.
2) alpha-D-Glucose 6-phosphate => D-Glucose 1-phosphate. D-Glucose 1-phosphate <=> alpha-D-Glucose 6-phosphate (R00959, EC 5.4.2.2). Catalysed by phosphoglucomutase: W7S_19050.
3) D-Glucose 1-phosphate => UDP-glucose. UTP + D-Glucose 1-phosphate <=> Diphosphate + UDP-glucose (R00289, EC 2.7.7.9). Catalysed by UTP--glucose-1-phosphate uridylyltransferase: W7S_04805.

[dTDP-L-Rha biosynthesis, Glc-1P => dTDP-L-Rha (module M00793, complete in this genome)]
1) D-Glucose 1-phosphate => dTDP-glucose. dTTP + D-Glucose 1-phosphate <=> Diphosphate + dTDP-glucose (R02328, EC 2.7.7.24). Catalysed by glucose-1-phosphate thymidylyltransferase: W7S_23705.
2) dTDP-glucose => dTDP-4-oxo-6-deoxy-D-glucose. dTDP-glucose <=> dTDP-4-oxo-6-deoxy-D-glucose + H2O (R06513, EC 4.2.1.46). Catalysed by dTDP-glucose 4,6-dehydratase: W7S_21460, W7S_23350.
3) dTDP-4-oxo-6-deoxy-D-glucose <=> dTDP-4-dehydro-beta-L-rhamnose (R06514, EC 5.1.3.13). Catalysed by dTDP-4-dehydrorhamnose 3,5-epimerase: W7S_05080, W7S_21465.
4) dTDP-4-dehydro-beta-L-rhamnose => dTDP-L-rhamnose. dTDP-L-rhamnose + NADP+ <=> dTDP-4-dehydro-beta-L-rhamnose + NADPH + H+ (R02777, EC 1.1.1.133). Catalysed by dTDP-4-dehydrorhamnose reductase: W7S_20415.

[GDP-Man biosynthesis, Fru-6P => GDP-Man (module M01000, complete in this genome)]
1) D-Fructose 6-phosphate <=> D-Mannose 6-phosphate. D-Mannose 6-phosphate <=> D-Fructose 6-phosphate (R00772, EC 5.3.1.8). Catalysed by mannose-6-phosphate isomerase: W7S_20355.
2) D-Mannose 6-phosphate <=> D-Mannose 1-phosphate (R01818, EC 5.4.2.8). Catalysed by phosphomannomutase: manB (W7S_20365), W7S_20715.
3) D-Mannose 1-phosphate => GDP-mannose. GTP + D-Mannose 1-phosphate <=> Diphosphate + GDP-mannose (R00885, EC 2.7.7.13). Catalysed by mannose-1-phosphate guanylyltransferase: W7S_20405.

[UDP-Gal biosynthesis, Gal => UDP-Gal (module M00554, complete in this genome)]
1) alpha-D-Galactose => alpha-D-Galactose 1-phosphate. ATP + alpha-D-Galactose <=> ADP + alpha-D-Galactose 1-phosphate (R01092, EC 2.7.1.6). Catalysed by galactokinase: W7S_22390.
2) alpha-D-Galactose 1-phosphate => UDP-alpha-D-galactose. UDP-glucose + alpha-D-Galactose 1-phosphate <=> D-Glucose 1-phosphate + UDP-alpha-D-galactose (R00955, EC 2.7.7.12). Catalysed by UDPglucose--hexose-1-phosphate uridylyltransferase: W7S_22395.

[GDP-L-Fuc biosynthesis, GDP-Man => GDP-L-Fuc (module M01016, complete in this genome)]
1) GDP-mannose => GDP-4-dehydro-6-deoxy-D-mannose. GDP-mannose <=> GDP-4-dehydro-6-deoxy-D-mannose + H2O (R00888, EC 4.2.1.47). Catalysed by GDPmannose 4,6-dehydratase: W7S_15350.
2) GDP-4-dehydro-6-deoxy-D-mannose => GDP-L-fucose. GDP-L-fucose + NADP+ <=> GDP-4-dehydro-6-deoxy-D-mannose + NADPH + H+ (R05692, EC 1.1.1.271). Catalysed by GDP-L-fucose synthase: W7S_15345.

[UDP-GlcA/GalA biosynthesis, UDP-Glc => UDP-GlcA => UDP-GalA (module M00999, complete in this genome)]
1) UDP-glucose => UDP-glucuronate. UDP-glucose + H2O + 2 NAD+ <=> UDP-glucuronate + 2 NADH + 2 H+ (R00286, EC 1.1.1.22). Catalysed by UDPglucose 6-dehydrogenase: W7S_23735.
2) UDP-glucuronate <=> UDP-D-galacturonate (R01385, EC 5.1.3.6). Catalysed by UDP-glucuronate 4-epimerase: W7S_03855, W7S_12615.

[UDP-Galf biosynthesis, UDP-Glc => UDP-Galf (module M01004, complete in this genome)]
1) UDP-glucose <=> UDP-alpha-D-galactose (R00291, EC 5.1.3.2). Catalysed by UDP-glucose 4-epimerase: W7S_02120, W7S_17960, W7S_18530, W7S_22845.
2) UDP-alpha-D-galactose <=> UDP-alpha-D-galactofuranose (R00505, EC 5.4.99.9). Catalysed by UDP-galactopyranose mutase: W7S_01050.

[GDP-DDmanHep biosynthesis, sedoheptulose-7P => GDP-DDmanHep (module M01028, partly present)]
1) Sedoheptulose 7-phosphate <=> D-glycero-alpha-D-manno-Heptose 7-phosphate (R09769, EC 5.3.1.28). Catalysed by D-sedoheptulose 7-phosphate isomerase: W7S_04935.
2) D-glycero-alpha-D-manno-Heptose 7-phosphate => D-glycero-alpha-D-manno-Heptose 1,7-bisphosphate. D-glycero-alpha-D-manno-Heptose 7-phosphate + ATP <=> D-glycero-alpha-D-manno-Heptose 1,7-bisphosphate + ADP (R09770, EC 2.7.1.168). Catalysed by D-glycero-alpha-D-manno-heptose-7-phosphate kinase: W7S_04930.
3) D-glycero-alpha-D-manno-Heptose 1,7-bisphosphate => D-glycero-alpha-D-manno-Heptose 1-phosphate. D-glycero-alpha-D-manno-Heptose 1,7-bisphosphate + H2O <=> D-glycero-alpha-D-manno-Heptose 1-phosphate + Orthophosphate (R09771, EC 3.1.3.83). Catalysed by D-glycero-D-manno-heptose 1,7-bisphosphate phosphatase: W7S_04940.
4) D-glycero-alpha-D-manno-Heptose 1-phosphate => GDP-D-glycero-alpha-D-manno-heptose. Reaction R09772. No gene is listed for this step.

[Further reactions]
Sedoheptulose 7-phosphate <=> D-glycero-beta-D-manno-Heptose 7-phosphate (R05645, EC 5.3.1.28). Catalysed by D-sedoheptulose 7-phosphate isomerase: W7S_04935.
D-glycero-beta-D-manno-Heptose 1,7-bisphosphate => D-glycero-beta-D-manno-Heptose 1-phosphate. D-glycero-beta-D-manno-Heptose 1,7-bisphosphate + H2O <=> D-glycero-beta-D-manno-Heptose 1-phosphate + Orthophosphate (R05647, EC 3.1.3.82). Catalysed by D-glycero-D-manno-heptose 1,7-bisphosphate phosphatase: W7S_04940.
D-Glucose 1-phosphate => ADP-glucose. ATP + D-Glucose 1-phosphate <=> Diphosphate + ADP-glucose (R00948, EC 2.7.7.27). Catalysed by glucose-1-phosphate adenylyltransferase: glgC (W7S_06170).
dTDP-6-deoxy-beta-L-talose <=> dTDP-L-rhamnose (R10279, EC 5.1.3.25). Catalysed by dTDP-L-rhamnose 4-epimerase: W7S_15435, W7S_22630.
alpha-D-Glucose 6-phosphate <=> D-Fructose 6-phosphate (R13199, EC 5.3.1.9). Catalysed by glucose-6-phosphate isomerase: pgi (W7S_04640).
UDP-L-arabinose <=> UDP-L-arabinofuranose (R09009, EC 5.4.99.9). Catalysed by UDP-galactopyranose mutase: W7S_01050.
D-Fructose => D-Fructose 6-phosphate. ATP + D-Fructose <=> ADP + D-Fructose 6-phosphate (R00760, EC 2.7.1.4). Catalysed by fructokinase: W7S_04580.

[Modules complete in this genome]
UDP-Glc biosynthesis, Glc => UDP-Glc (M00549)
UDP-Gal biosynthesis, Gal => UDP-Gal (M00554)
dTDP-L-Rha biosynthesis, Glc-1P => dTDP-L-Rha (M00793)
UDP-GlcNAc biosynthesis, prokaryotes, Fru-6P => UDP-GlcNAc (M00909)
UDP-MurNAc biosynthesis, Fru-6P => UDP-MurNAc (M00995)
GDP-L-Fuc biosynthesis, GDP-Man => GDP-L-Fuc (M01016)
UDP-GlcA/GalA biosynthesis, UDP-Glc => UDP-GlcA => UDP-GalA (M00999)
UDP-Galf biosynthesis, UDP-Glc => UDP-Galf (M01004)
GDP-Man biosynthesis, Fru-6P => GDP-Man (M01000)
